Path2Models BMID000000142832: Carotenoid biosynthesis
Organism: Cyanobacterium aponinum (strain PCC 10605)
24 reactions and 9 genes.
The model assigns no subsystems; reactions are grouped by the KEGG pathway of their KEGG reaction, so a group may be only a fragment of its pathway. Arrows are two-way because the pipeline did not curate directions.

1. R07858 (MNXR17618_i)
   Isorenieratene <=> beta-Isorenieratene  (intracellular)
   Genes: Cyan10605_0140
   KEGG R07858

2. R07857 (MNXR17617_i)
   all-trans-beta-carotene <=> beta-Isorenieratene  (intracellular)
   Genes: Cyan10605_0140
   KEGG R07857

3. R07554 (MNXR60437_i), EC 1.14.13.-
   (2'S)-Deoxymyxol 2'-(2,4-di-O-methyl-alpha-L-fucoside) <=> myxol-2'-dimethyl-fucoside  (intracellular)
   Genes: Cyan10605_0193
   KEGG R07554

4. R07556 (MNXR17394_i), EC 1.14.13.-
   (2'S)-Deoxymyxol 2'-alpha-L-fucoside <=> myxol-2' fucoside  (intracellular)
   Genes: Cyan10605_0193
   KEGG R07556

5. carotenoid beta-end group lyase (decyclizing) (MNXR16029_i), EC 5.5.1.19
   lycopene <=> gamma-carotene  (intracellular)
   Genes: Cyan10605_1231 or Cyan10605_2641
   KEGG R05341

6. R07541 (MNXR17379_i)
   gamma-carotene <=> Chlorobactene  (intracellular)
   Genes: Cyan10605_0140
   KEGG R07541

7. carotenoid beta-end group lyase (decyclizing) (MNXR15454_i), EC 5.5.1.19
   all-trans-beta-carotene <=> gamma-carotene  (intracellular)
   Genes: Cyan10605_1231 or Cyan10605_2641
   KEGG R03824

8. Geranylgeranyl-diphosphate:geranylgeranyl-diphosphate geranylgeranyltransferase (MNXR57020_i), EC 2.5.1.32, 2.5.1.99
   2 Geranylgeranyl diphosphate <=> diphosphate(3-) + (1R,2R,3R)-prephytoene diphosphate  (intracellular)
   Genes: Cyan10605_0873
   KEGG R02065

9. prephytoene diphosphate:geranylgeranyl-diphosphate geranylgeranyltransferase (MNXR15602_i), EC 2.5.1.32
   diphosphate(3-) + 15-cis-phytoene <=> (1R,2R,3R)-prephytoene diphosphate  (intracellular)
   Genes: Cyan10605_0873
   KEGG R04218

10. prephytoene diphosphate:geranylgeranyl-diphosphate geranylgeranyltransferase (MNXR8603_i), EC 2.5.1.32, 2.5.1.99
   diphosphate(3-) + all-trans-phytoene <=> (1R,2R,3R)-prephytoene diphosphate  (intracellular)
   Genes: Cyan10605_0873
   KEGG R07270

11. farnesyl-diphosphate:farnesyl-diphosphate farnesyltransferase (MNXR59177_i), EC 2.5.1.-, 2.5.1.103, 2.5.1.21, 2.5.1.96
   2 Farnesyl diphosphate <=> diphosphate(3-) + presqualene diphosphate  (intracellular)
   Genes: Cyan10605_1983
   KEGG R00702

12. 9,9'-dicis-zeta-carotene:quinone oxidoreductase (MNXR61205_i), EC 1.3.5.6
   a quinone + 9,9'-di-cis-zeta-carotene <=> a quinol + 7,9,9'-tri-cis-neurosporene  (intracellular)
   Genes: Cyan10605_2265
   KEGG R09656

13. 7,9,9'-tricis-neurosporene:quinone oxidoreductase (MNXR61206_i), EC 1.3.5.6
   a quinone + 7,9,9'-tri-cis-neurosporene <=> 7,7',9,9'-tetra-cis-lycopene + a quinol  (intracellular)
   Genes: Cyan10605_2265
   KEGG R09658

14. 7,9,7',9'-tetracis-lycopene cis-trans-isomerase (MNXR17353_i), EC 5.2.1.13
   lycopene <=> 7,7',9,9'-tetra-cis-lycopene  (intracellular)
   Genes: Cyan10605_1127
   KEGG R07512

15. beta-cryptoxanthin,NADH:oxygen 3'-oxidoreductase (MNXR9392_i), EC 1.14.13.129
   H2O + zeaxanthin + NAD(+) <=> H(+) + NADH(2-) + beta-cryptoxanthin + dioxygen  (intracellular)
   Genes: Cyan10605_0193
   KEGG R07559

16. beta-carotene,NADH:oxygen 3-oxidoreductase (MNXR9391_i), EC 1.14.13.129
   beta-cryptoxanthin + H2O + NAD(+) <=> H(+) + NADH(2-) + dioxygen + all-trans-beta-carotene  (intracellular)
   Genes: Cyan10605_0193
   KEGG R07558

17. echinenone,NADH:oxygen 3'-oxidoreductase (MNXR60438_i), EC 1.14.13.129
   H2O + 3'-hydroxyechinenone + NAD(+) <=> H(+) + NADH(2-) + echinenone + dioxygen  (intracellular)
   Genes: Cyan10605_0193
   KEGG R07561

18. alpha-carotene,NADH:oxygen 3-oxidoreductase (MNXR60434_i), EC 1.14.13.129
   H2O + NAD(+) + zeinoxanthin <=> H(+) + NADH(2-) + alpha-carotene + dioxygen  (intracellular)
   Genes: Cyan10605_0193
   KEGG R07530

19. Neurosporene, hydrogen-donor:oxygen oxidoreductase (MNXR59719_i), EC 1.3.5.6, 1.3.99.26, 1.3.99.30, 1.3.99.31
   2 H2O + lycopene + an oxidized electron acceptor <=> AH2 + dioxygen + neurosporene  (intracellular)
   Genes: Cyan10605_2265
   KEGG R04800

20. zeta-Carotene, hydrogen-donor:oxygen oxidoreductase (MNXR59717_i), EC 1.3.5.6, 1.3.99.26, 1.3.99.28, 1.3.99.30, 1.3.99.31
   2 H2O + an oxidized electron acceptor + neurosporene <=> all-trans-zeta-carotene + AH2 + dioxygen  (intracellular)
   Genes: Cyan10605_2265
   KEGG R04798

21. 15-cis-phytoene:acceptor oxidoreductase (MNXR59715_i), EC 1.3.5.5, 1.3.99.-, 1.3.99.28, 1.3.99.29, 1.3.99.30, 1.3.99.31
   all-trans-zeta-carotene + AH2 <=> all-trans-phytofluene + an oxidized electron acceptor  (intracellular)
   Genes: Cyan10605_0874
   KEGG R04787

22. 15-cis-phytoene:plastoquinone oxidoreductase (MNXR59714_i), EC 1.3.5.5
   all-trans-phytofluene + AH2 <=> all-trans-phytoene + an oxidized electron acceptor  (intracellular)
   Genes: Cyan10605_0874
   KEGG R04786

23. 15-cis-phytoene:plastoquinone oxidoreductase (MNXR36652_i), EC 1.3.5.5
   15-cis-phytoene + Plastoquinone <=> 15,9'-di-cis-phytofluene + Plastoquinol  (intracellular)
   Genes: Cyan10605_0874
   KEGG R09653

24. 15,9'-dicis-phytofluene:plastoquinone oxidoreductase (MNXR36653_i), EC 1.3.5.5
   9,9',15-tri-cis-zeta-carotene + Plastoquinol <=> 15,9'-di-cis-phytofluene + Plastoquinone  (intracellular)
   Genes: Cyan10605_0874
   KEGG R09654